Pentose phosphate pathway in Ligilactobacillus murinus
Subsystem of Lactobacillus murinus strain KM-1 (Tjmoutinho/Lactobacillus), a genome-scale metabolic model of Ligilactobacillus murinus. It holds 12 reactions and 15 genes.
The model file names no subsystems; reactions are grouped by the subsystem or pathway that their identifiers have in BiGG, VMH, KEGG or MetaCyc, so a group may be only a fragment of its pathway.

- ATP + D-Ribose <=> ADP + H+ + ribose-5-phosphate in the cytosol. ATP:D-ribose 5-phosphotransferase (EC 2.7.1.15), encoded by 1622_._16_._peg_._2095 or 1622_._16_._peg_._892.
- ATP + ribose-5-phosphate <=> AMP + H+ + PRPP in the cytosol. ATP:D-ribose-5-phosphate diphosphotransferase (EC 2.7.6.1), encoded by 1622_._16_._peg_._659 or 1622_._16_._peg_._827.
- Ribose 1-phosphate <=> ribose-5-phosphate in the cytosol. D-Ribose 1,5-phosphomutase (EC 5.4.2.2, 5.4.2.7), encoded by 1622_._16_._peg_._1514 or 1622_._16_._peg_._2109.
- ATP + Glycerate <=> ADP + H+ + 2-Phospho-D-glycerate in the cytosol. ATP:(R)-glycerate 2-phosphotransferase (EC 2.7.1.-, 2.7.1.165, 2.7.1.31), encoded by 1622_._16_._peg_._1920 or 1622_._16_._peg_._28.
- deoxyribose-1-phosphate <=> deoxyribose-5-phosphate in the cytosol. 2-Deoxy-D-ribose 1-phosphate 1,5-phosphomutase (EC 5.4.2.7), encoded by 1622_._16_._peg_._1514.
- deoxyribose-5-phosphate <=> Acetaldehyde + Glyceraldehyde3-phosphate in the cytosol. 2-deoxy-D-ribose-5-phosphate acetaldehyde-lyase (D-glyceraldehyde-3-phosphate-forming) (EC 4.1.2.4), encoded by 1622_._16_._peg_._1513.
- ADP + H+ + deoxyribose-5-phosphate <=> ATP + Thyminose in the cytosol. Deoxyribokinase (EC 2.7.1.15), encoded by 1622_._16_._peg_._2095 or 1622_._16_._peg_._892.
- NADP + beta-D-Glucose 6-phosphate <=> NADPH + H+ + 6-phospho-D-glucono-1-5-lactone in the cytosol. beta-D-Glucose-6-phosphate:NADP+ 1-oxoreductase (EC 1.1.1.49), encoded by 1622_._16_._peg_._2449.
- H2O + 6-phospho-D-glucono-1-5-lactone => H+ + 6-Phospho-D-gluconate in the cytosol. 6-Phospho-D-glucono-1,5-lactone lactonohydrolase (EC 3.1.1.31), encoded by 1622_._16_._peg_._1120.
- NADP + 6-Phospho-D-gluconate => NADPH + CO2 + D-Ribulose5-phosphate in the cytosol. 6-Phospho-D-gluconate:NADP+ 2-oxidoreductase (decarboxylating) (EC 1.1.1.351, 1.1.1.44), encoded by 1622_._16_._peg_._162.
- D-Ribulose5-phosphate <=> D-Xylulose5-phosphate in the cytosol. D-Ribulose-5-phosphate 3-epimerase (EC 5.1.3.1), encoded by 1622_._16_._peg_._1356 or 1622_._16_._peg_._254.
- Phosphate + D-Xylulose5-phosphate => H2O + Glyceraldehyde3-phosphate + Acetylphosphate in the cytosol. D-Xylulose 5-phosphate D-glyceraldehyde-3-phosphate-lyase (adding phosphate; acetyl-phosphate-forming) (EC 4.1.2.22, 4.1.2.9), encoded by 1622_._16_._peg_._1865.

Genes: 1622_._16_._peg_._2095, 1622_._16_._peg_._892, 1622_._16_._peg_._1356, 1622_._16_._peg_._254, 1622_._16_._peg_._1920, 1622_._16_._peg_._28, 1622_._16_._peg_._1120, 1622_._16_._peg_._1514, 1622_._16_._peg_._1513, 1622_._16_._peg_._659, 1622_._16_._peg_._827, 1622_._16_._peg_._162, 1622_._16_._peg_._1865, 1622_._16_._peg_._2449, 1622_._16_._peg_._2109